Exchange and demand reactions in Streptobacillus moniliformis
Subsystem of 34105.52 (emmamglass/Bacterial_Pathogens_GENRE_Database), a genome-scale metabolic model of Streptobacillus moniliformis. It holds 45 reactions.

Boundary reactions, extracellular, both ways: 3MOP; Dethiobiotin; Tetrathionate; hexacosanoate; Mg; L-met-L-ala; Cl-; Succinyl-CoA; Na+; Fe2+; TPP; Mn2+; Co3+; K+; Ca2+; Episterol; 3-Methyl-2-oxobutanoate; Glycerophosphoglycerol; FADH2; L-Histidine; Phosphate; H+; methymenaquinol 7; L-Alanine; L-Arginine; L-Asparagine; L-Aspartate; L-Cysteine; L-Glutamine; L-Glutamate; Glycine; L-Isoleucine; L-Leucine; L-Lysine; L-Methionine; L-Phenylalanine; L-Proline; L-Serine; L-Threonine; L-Tryptophan; L-Tyrosine; L-Valine; D-Glucose; Co2+.

Boundary reactions, cytosol, leaves the system: Biomass.